Alanine, aspartate and glutamate metabolism in Achromobacter
Subsystem of Bordetella_SEED_model (cristalzucsd/Achromobacter_xylosoxidans), a genome-scale metabolic model of Achromobacter. It holds 20 reactions and 37 genes.
The model file names no subsystems; reactions are grouped by the subsystem or pathway that their identifiers have in BiGG, VMH, KEGG or MetaCyc, so a group may be only a fragment of its pathway.

reaction | equation | compartment | EC | gene rule | PMID
rxn00345_c0: N-Acetyl-L-aspartate amidohydrolase | H2O + N-Acetyl-L-aspartate <-> Acetate + L-Aspartate | cytosol_0 | 3.5.1.15 | fig|222.273.peg.5956 | -
rxn00262_c0: L-Aspartic acid:oxygen oxidoreductase (deaminating) | H2O + O2 + L-Aspartate -> NH3 + H2O2 + Oxaloacetate | cytosol_0 | 1.4.3.16, 1.4.3.2 | fig|222.273.peg.289 or fig|222.273.peg.288 | -
rxn00260_c0: L-Aspartate:2-oxoglutarate aminotransferase | 2-Oxoglutarate + L-Aspartate <-> L-Glutamate + Oxaloacetate | cytosol_0 | 2.6.1.1 | fig|222.273.peg.3394 or fig|222.273.peg.646 or fig|222.273.peg.2835 or fig|222.273.peg.1143 or fig|222.273.peg.6063 or fig|222.273.peg.2332 or fig|222.273.peg.3388 or fig|222.273.peg.2836 or fig|222.273.peg.4565 or fig|222.273.peg.118 or fig|222.273.peg.4120 or fig|222.273.peg.4564 or fig|222.273.peg.3846 or fig|222.273.peg.2736 or fig|222.273.peg.4244 | -
rxn00503_c0: S 1 pyrroline 5 carboxylate NAD plus oxidoreductase | 2 H2O + NAD + 1-Pyrroline-5-carboxylate <-> NADH + L-Glutamate + H+ | cytosol_0 | 1.5.1.12 | fig|222.273.peg.3967 | -
rxn00182_c0: L-Glutamate:NAD+ oxidoreductase (deaminating) | H2O + NAD + L-Glutamate <-> NADH + NH3 + 2-Oxoglutarate + H+ | cytosol_0 | 1.4.1.2, 1.4.1.3, 1.4.1.4 | fig|222.273.peg.2695 | -
rxn01204_c0: 4-Aminobutanoate:2-oxoglutarate aminotransferase | 2-Oxoglutarate + GABA <-> L-Glutamate + 4-Oxobutanoate | cytosol_0 | 2.6.1.19 | fig|222.273.peg.4336 | -
rxn00187_c0: L-Glutamate:ammonia ligase (ADP-forming) | ATP + NH3 + L-Glutamate -> ADP + Phosphate + L-Glutamine + H+ | cytosol_0 | 6.3.1.2 | fig|222.273.peg.3202 | -
rxn00416_c0: L-aspartate:L-glutamine amido-ligase (AMP-forming) | H2O + ATP + L-Aspartate + L-Glutamine -> PPi + AMP + L-Glutamate + 2 H+ + L-Asparagine | cytosol_0 | 6.3.5.4 | fig|222.273.peg.5358 | -
rxn00184_c0: L-Glutamate:NADP+ oxidoreductase (deaminating) | H2O + NADP + L-Glutamate <-> NADPH + NH3 + 2-Oxoglutarate + H+ | cytosol_0 | 1.4.1.3, 1.4.1.4 | fig|222.273.peg.2695 or fig|222.273.peg.5782 | -
rxn00085_c0: L-Glutamate:NADP+ oxidoreductase (transaminating) | NADP + 2 L-Glutamate <-> NADPH + 2-Oxoglutarate + L-Glutamine + H+ | cytosol_0 | 1.4.1.13 | (fig|222.273.peg.5462 or fig|222.273.peg.246) and fig|222.273.peg.245 | -
rxn00189_c0: L-Glutamine amidohydrolase | H2O + L-Glutamine -> NH3 + L-Glutamate | cytosol_0 | 3.5.1.2, 3.5.1.38, 6.3.5.4 | fig|222.273.peg.2505 | -
rxn00194_c0: L glutamate 1 carboxy lyase 4 aminobutanoate forming | L-Glutamate + H+ -> CO2 + GABA | cytosol_0 | 4.1.1.15 | fig|222.273.peg.5390 | -
rxn00555_c0: L glutamine D fructose 6 phosphate isomerase deaminating | L-Glutamine + D-fructose-6-phosphate -> D-Glucosamine phosphate + L-Glutamate | cytosol_0 | 2.6.1.16 | unknown gene | -
rxn00342_c0: L-Asparagine amidohydrolase | H2O + L-Asparagine -> NH3 + L-Aspartate | cytosol_0 | 3.5.1.1, 3.5.1.38 | fig|222.273.peg.1123 or fig|222.273.peg.6055 | -
rxn01434_c0: L-Citrulline:L-aspartate ligase (AMP-forming) | ATP + L-Aspartate + Citrulline <-> PPi + AMP + 2 H+ + L-Argininosuccinate | cytosol_0 | 6.3.4.5 | fig|222.273.peg.1897 | -
rxn00802_c0: 2 Nomega L argininosuccinate arginine lyase fumarate forming | L-Argininosuccinate <-> L-Arginine + Fumarate | cytosol_0 | 4.3.2.1 | fig|222.273.peg.5453 or fig|222.273.peg.2502 | -
rxn00347_c0: L-Aspartate ammonia-lyase | L-Aspartate <-> NH3 + Fumarate | cytosol_0 | 3.5.1.38, 4.3.1.1 | fig|222.273.peg.3107 | -
rxn00509_c0: Succinate-semialdehyde:NADP+ oxidoreductase | H2O + NADP + 4-Oxobutanoate -> NADPH + Succinate + 2 H+ | cytosol_0 | 1.2.1.16, 1.2.1.79 | fig|222.273.peg.1019 | -
rxn00508_c0: Succinate-semialdehyde:NAD+ oxidoreductase | H2O + NAD + 4-Oxobutanoate -> NADH + Succinate + 2 H+ | cytosol_0 | 1.2.1.16, 1.2.1.24 | fig|222.273.peg.1019 | -
rxn00113_c0: Carbon dioxide ammonia ligase ADP forming carbamate phosphorylating | H2O + 2 ATP + CO2 + NH3 <-> 2 ADP + Phosphate + 3 H+ + Carbamoylphosphate | cytosol_0 | 6.3.4.16, 6.3.4.16- | fig|222.273.peg.1459 | -

Genes: fig|222.273.peg.1019, fig|222.273.peg.289, fig|222.273.peg.288, fig|222.273.peg.5358, fig|222.273.peg.5453, fig|222.273.peg.2502, fig|222.273.peg.5956, fig|222.273.peg.3967, fig|222.273.peg.2695, fig|222.273.peg.4336, fig|222.273.peg.3202, fig|222.273.peg.1459, fig|222.273.peg.2505, fig|222.273.peg.5782, fig|222.273.peg.3394, fig|222.273.peg.646, fig|222.273.peg.2835, fig|222.273.peg.1143, fig|222.273.peg.6063, fig|222.273.peg.2332, fig|222.273.peg.3388, fig|222.273.peg.2836, fig|222.273.peg.4565, fig|222.273.peg.118, fig|222.273.peg.4120, fig|222.273.peg.4564, fig|222.273.peg.3846, fig|222.273.peg.2736, fig|222.273.peg.4244, fig|222.273.peg.5390, fig|222.273.peg.1897, fig|222.273.peg.5462, fig|222.273.peg.246, fig|222.273.peg.245, fig|222.273.peg.1123, fig|222.273.peg.6055, fig|222.273.peg.3107